One subsystem of AGORA 1.03 Bacteroides sp. 2_1_22, a genome-scale metabolic model of Bacteroides sp. 2_1_22: 3 reactions and 2 genes.

1. NADPH protein-disulfide oxidoreductase
   NADP+ + Protein dithiol <=> H+ + NADPH + Protein disulfide  (cytosol)
   Genes: 469588.3.peg.2574

2. RE3351C
   5-Hydroxyisourate + H2O <=> (R)-Allantoin + CO2  (cytosol)

3. Peptide-methionine thioredoxin-disulfide S-oxidoreductase
   H2O + Peptide-L-methionine + Oxidized thioredoxin <=> Peptide-L-methionine (R)-S-oxide + Reduced thioredoxin  (cytosol)
   Genes: 469588.3.peg.4128

Subsystem: Others